One subsystem of Cola (uditakankananonononono/mega27-02-virtual-cell), a genome-scale metabolic model of an organism or community that the file does not name: 6 reactions and 10 genes.
The model file names no subsystems; reactions are grouped by the subsystem or pathway that their identifiers have in BiGG, VMH, KEGG or MetaCyc, so a group may be only a fragment of its pathway.

1. Alanine racemase, EC 5.1.1.1
   L-Alanine <=> D-Alanine  (cytosol)
   Genes: Echvi_1490 or Echvi_2233 or Echvi_2475 or Echvi_2799

2. D-Amino acid dehydrogenase, EC 1.4.99.1
   D-Alanine + Flavin adenine dinucleotide oxidized + H2O => Flavin adenine dinucleotide reduced + Ammonium + Pyruvate  (cytosol)
   Genes: Echvi_3950

3. L-asparaginase, EC 3.5.1.1, 3.5.1.38, 3.5.5.4
   L-Asparagine + H2O => L-Aspartate + Ammonium  (periplasm)
   Genes: Echvi_0080

4. L-asparaginase, EC 3.5.1.1, 3.5.1.38, 3.5.5.4
   L-Asparagine + H2O => L-Aspartate + Ammonium  (cytosol)
   Genes: Echvi_0080 or Echvi_0716 or Echvi_1262

5. Asparagine synthase (glutamine-hydrolysing), EC 6.3.5.4
   L-Aspartate + ATP + L-Glutamine + H2O => AMP + L-Asparagine + L-Glutamate + H+ + Diphosphate  (cytosol)
   Genes: Echvi_1262

6. Aspartate transaminase, EC 2.6.1.1
   2-Oxoglutarate + L-Aspartate <=> L-Glutamate + Oxaloacetate  (cytosol)
   Genes: Echvi_0032 or Echvi_0675

Genes: Echvi_1490, Echvi_2233, Echvi_2475, Echvi_2799, Echvi_0080, Echvi_0716, Echvi_1262, Echvi_0032, Echvi_0675, Echvi_3950

Subsystem: Alanine and Aspartate Metabolism